AGORA2 Bacillus cereus FRI 35: genome-scale metabolic model of Bacillus cereus FRI 35 (version 2.01)
AGORA2 reconstructs the metabolism of human-associated microbes: drafts from KBase/ModelSEED refined with the DEMETER pipeline (Heinken et al. 2023, PMID 36658342).

The model has 2065 reactions, 1891 metabolites and 1824 genes. Metabolites by compartment: cytosol 1689, extracellular space 202.

Subsystems (reactions, genes):
- Exchange/demand reaction: 221, 136
- Transport, extracellular: 210, 255
- Glycerophospholipid metabolism: 202, 82
- Fatty acid synthesis: 127, 31
- Cell wall biosynthesis: 82, 57
- Nucleotide interconversion: 75, 69
- Arginine and proline metabolism: 50, 92
- Valine, leucine, and isoleucine metabolism: 46, 61
- Xenobiotics metabolism: 41, 52
- Methionine and cysteine metabolism: 38, 76
- Glycolysis/gluconeogenesis: 36, 69
- Flavonoid, isoflavonoid, and polyphenol metabolism: 35, 24
- Reactions with no subsystem: 30, 72
- Folate metabolism: 29, 40
- Ubiquinone and other terpenoid-quinone biosynthesis: 26, 16
- Citric acid cycle: 25, 30
- Pyruvate metabolism: 25, 52
- Starch and sucrose metabolism: 24, 20
- Pentose phosphate pathway: 23, 37
- Glycine, serine, alanine, and threonine metabolism: 22, 38
- Pyrimidine catabolism: 21, 32
- Tryptophan metabolism: 21, 45
- Histidine metabolism: 21, 36
- Pyrimidine synthesis: 21, 22
- Biotin metabolism: 20, 13
- Miscellaneous: 20, 50
- Peptide metabolism: 19, 10
- Thiamine metabolism: 18, 27
- Terpenoid backbone biosynthesis: 18, 21
- Phenylalanine metabolism: 18, 38
- Lysine metabolism: 17, 33
- Purine catabolism: 17, 31
- NAD metabolism: 17, 29
- Glutamate metabolism: 16, 28
- Fructose and mannose metabolism: 16, 31
- Alanine and aspartate metabolism: 16, 38
- Glyoxylate and dicarboxylate metabolism: 15, 28
- Propanoate metabolism: 15, 38
- Fatty acid oxidation: 15, 25
- Butanoate metabolism: 14, 25
- Aminosugar metabolism: 14, 33
- Vitamin B12 metabolism: 13, 11
- Vitamin B2 metabolism: 13, 19
- CoA synthesis: 12, 15
- Tyrosine metabolism: 12, 45
- Pentose and glucuronate interconversions: 12, 24
- Sulfur metabolism: 12, 28
- Inositol phosphate metabolism: 11, 9
- Purine synthesis: 11, 13
- Vitamin B6 metabolism: 10, 12
- Urea cycle: 10, 18
- Heme synthesis: 10, 16
- Beta-alanine metabolism: 9, 24
- Glutathione metabolism: 9, 16
- Aminobenzoate degradation: 8, 17
- Drug metabolism: 8, 9
- Nucleotide sugar metabolism: 7, 11
- Ascorbate and aldarate metabolism: 7, 7
- Galactose metabolism: 7, 21
- Sphingolipid metabolism: 6, 10
- Plant polysaccharide degradation: 5, 4
- N-glycan degradation: 5, 5
- Tetrahydrobiopterin metabolism: 5, 7
- Cholesterol metabolism: 5, 8
- O-glycan degradation: 5, 2
- Selenoamino acid metabolism: 5, 25
- Naphthalene degradation: 5, 5
- Unassigned: 5, 9
- Caffeine metabolism: 4, 1
- Zeatin biosynthesis: 4, 4
- Nucleotide salvage pathway: 4, 7
- Phenylpropanoid biosynthesis: 4, 2
- Bile acid metabolism: 4, 24
- Methane metabolism: 4, 4
- Vitamin A metabolism: 4, 11
- Benzoate degradation: 3, 6
- Fluorobenzoate degradation: 3, 1
- Biosynthesis of 12-, 14- and 16-membered macrolides: 3, 2
- Steroid metabolism: 3, 4
- Squalene and cholesterol synthesis: 3, 6
- Geraniol degradation: 3, 8
- Lipopolysaccharide biosynthesis: 3, 5
- Nitrogen metabolism: 3, 4
- Bile acid synthesis: 3, 11
- Fatty acid biosynthesis: 3, 2
- Isoquinoline alkaloid biosynthesis: 3, 4
- ROS detoxification: 3, 21
- Polycyclic aromatic hydrocarbon degradation: 2, 1
- D-Arginine and D-ornithine metabolism: 2, 2
- Toluene degradation: 2, 3
- Carbon fixation pathways in prokaryotes: 2, 7
- Tropane, piperidine and pyridine alkaloid biosynthesis: 2, 2
- Atrazine degradation: 2, 4
- Oxidative phosphorylation: 2, 7
- tRNA Charging: 2, 3
- Biosynthesis of siderophore group nonribosomal peptides: 2, 20
- Taurine and hypotaurine metabolism: 2, 6
- Histone phosphorylation: 2, 6
- Limonene and pinene degradation: 2, 4
- Others: 2, 4
- Glycine, serine and threonine metabolism: 1, 1
- Phosphonate and phosphinate metabolism: 1, 1
- Indole alkaloid biosynthesis: 1, 2
- C5-branched dibasic acid metabolism: 1, 1
- Nicotine degradation: 1, 1
- Glycosphingolipid metabolism: 1, 3
- Arachidonic acid metabolism: 1, 1
- Primary amine metabolism: 1, 3
- Cyanoamino acid metabolism: 1, 4
- Aminophosphonate metabolism: 1, 2
- Lipoate metabolism: 1, 1
- Carbon fixation in photosynthetic organisms: 1, 1